Anaplerotic Reactions in an organism or community that the file does not name
Subsystem of lane122s000601_bin.8.s (franciscozorrilla/soil_auxo), a genome-scale metabolic model of an organism or community that the file does not name. It holds 4 reactions and 3 genes.
The model file names no subsystems; reactions are grouped by the subsystem or pathway that their identifiers have in BiGG, VMH, KEGG or MetaCyc, so a group may be only a fragment of its pathway.

1. Malic enzyme (NADP), EC 1.1.1.40
   L-Malate + NADP+ => CO2 + NADPH + Pyruvate  (cytosol)
   Genes: NODE_33_length_4484_cov_1_365555_2

2. Inorganic diphosphatase, EC 3.6.1.1
   H2O + Diphosphate => H+ + 2 Phosphate  (cytosol)
   Genes: NODE_69_length_3245_cov_1_292298_3

3. Inorganic triphosphatase, EC 3.6.1.25
   H2O + Inorganic triphosphate => H+ + Phosphate + Diphosphate  (cytosol)
   Genes: NODE_69_length_3245_cov_1_292298_3

4. Phosphoenolpyruvate carboxykinase, EC 4.1.1.49
   ATP + Oxaloacetate => ADP + CO2 + Phosphoenolpyruvate  (cytosol)
   Genes: NODE_106_length_2787_cov_1_300738_3

Genes: NODE_33_length_4484_cov_1_365555_2, NODE_69_length_3245_cov_1_292298_3, NODE_106_length_2787_cov_1_300738_3